One subsystem of 5GB1_base_fermentation (xinlia/BuildGEM), a genome-scale metabolic model of an organism or community that the file does not name: 6 reactions and 6 genes.
The model file names no subsystems; reactions are grouped by the subsystem or pathway that their identifiers have in BiGG, VMH, KEGG or MetaCyc, so a group may be only a fragment of its pathway.

1. phospho-2-dehydro-3-deoxyheptonate aldolase, EC 2.5.1.54
   D-erythrose 4-phosphate + H2O + phosphoenolpyruvate => 3-deoxy-D-arabino-heptulosonate-7-phosphate + phosphate  (cytoplasm)
   Genes: METBU_RS0114475

2. 3-dehydroquinate dehydratase, EC 4.2.1.10
   3-dehydroquinate => 3-dehydroshikimate + H2O  (cytoplasm)
   Genes: METBU_RS0102645

3. shikimate dehydrogenase, EC 1.1.1.25, 1.1.1.282
   3-dehydroshikimate + H+ + NADPH => NADP+ + shikimate  (cytoplasm)
   Genes: METBU_RS0119390

4. shikimate kinase, EC 2.7.1.71
   ATP + shikimate => ADP + H+ + shikimate-3-phosphate  (cytoplasm)
   Genes: METBU_RS0110820 or METBU_RS0110815

5. chorismate mutase, EC 5.4.99.5
   chorismate => prephenate  (cytoplasm)

6. phosphoribosylanthranilate isomerase, EC 5.3.1.24
   N-(5'-phosphoribosyl)-anthranilate => 1-(o-carboxyphenylamino)-1'-deoxyribulose-5'-phosphate  (cytoplasm)
   Genes: METBU_RS0102115

Genes: METBU_RS0114475, METBU_RS0102645, METBU_RS0119390, METBU_RS0110820, METBU_RS0110815, METBU_RS0102115

Subsystem: Phenylalanine, tyrosine and tryptophan biosynthesis